Pathway: Carbon metabolism - Tenacibaculum mesophilum
KEGG pathway tmp01200
Organism: Tenacibaculum mesophilum (Prokaryotes > Bacteria > Bacteroidota > Tenacibaculum)
The steps and any description are KEGG's general ones. This genome's genes are matched to them by orthology.
Only part of this genome's gene assignments is listed here.
Class: Pathway map

Carbon metabolism is the most basic aspect of life. This map presents an overall view of central carbon metabolism, where the number of carbons is shown for each compound denoted by a circle, excluding a cofactor (CoA, CoM, THF, or THMPT) that is replaced by an asterisk. The map contains carbon utilization pathways of glycolysis (map00010), pentose phosphate pathway (map00030), and citrate cycle (map00020), and six known carbon fixation pathways (map00710 and map00720) as well as some pathways of methane metabolism (map00680). The six carbon fixation pathways are: (1) reductive pentose phosphate cycle (Calvin cycle) in plants and cyanobacteria that perform oxygenic photosynthesis, (2) reductive citrate cycle in photosynthetic green sulfur bacteria and some chemolithoautotrophs, (3) 3-hydroxypropionate bi-cycle in photosynthetic green nonsulfur bacteria, two variants of 4-hydroxybutyrate pathways in Crenarchaeota called (4) hydroxypropionate-hydroxybutyrate cycle and (5) dicarboxylate-hydroxybutyrate cycle, and (6) reductive acetyl-CoA pathway in methanogenic bacteria.

[Glycolysis, core module involving three-carbon compounds (module M00002, complete in this genome)]
1. Glycerone phosphate <=> D-Glyceraldehyde 3-phosphate. D-Glyceraldehyde 3-phosphate <=> Glycerone phosphate (R01015, EC 5.3.1.1). Catalysed by triosephosphate isomerase (TIM): F9Y86_11400.
2. D-Glyceraldehyde 3-phosphate <=> 3-Phospho-D-glyceroyl phosphate. D-Glyceraldehyde 3-phosphate + Orthophosphate + NAD+ <=> 3-Phospho-D-glyceroyl phosphate + NADH + H+ (R01061, EC 1.2.1.12). Catalysed by glyceraldehyde 3-phosphate dehydrogenase (phosphorylating): F9Y86_13375, gap (F9Y86_13640).
3. 3-Phospho-D-glyceroyl phosphate <=> 3-Phospho-D-glycerate. ATP + 3-Phospho-D-glycerate <=> ADP + 3-Phospho-D-glyceroyl phosphate (R01512, EC 2.7.2.3). Catalysed by phosphoglycerate kinase: pgk (F9Y86_08435).
4. 3-Phospho-D-glycerate <=> 2-Phospho-D-glycerate. 2-Phospho-D-glycerate <=> 3-Phospho-D-glycerate (R01518, EC 5.4.2.12). Catalysed by 2,3-bisphosphoglycerate-independent phosphoglycerate mutase: F9Y86_09695.
5. 2-Phospho-D-glycerate <=> Phosphoenolpyruvate. 2-Phospho-D-glycerate <=> Phosphoenolpyruvate + H2O (R00658, EC 4.2.1.11). Catalysed by enolase 1/2/3: F9Y86_12165.
6. Phosphoenolpyruvate => Pyruvate. ATP + Pyruvate <=> ADP + Phosphoenolpyruvate (R00200, EC 2.7.1.40). Catalysed by pyruvate kinase: pyk (F9Y86_06620).

[Pentose phosphate pathway, non-oxidative phase, fructose-6P => ribose-5P (module M00007, complete in this genome)]
1. D-Fructose 6-phosphate + D-Glyceraldehyde 3-phosphate <=> D-Erythrose 4-phosphate + D-Xylulose 5-phosphate (R01067, EC 2.2.1.1). Catalysed by transketolase: F9Y86_00345, F9Y86_00725.
2. D-Erythrose 4-phosphate + D-Fructose 6-phosphate <=> Sedoheptulose 7-phosphate + D-Glyceraldehyde 3-phosphate. Sedoheptulose 7-phosphate + D-Glyceraldehyde 3-phosphate <=> D-Erythrose 4-phosphate + D-Fructose 6-phosphate (R08575, EC 2.2.1.2). Catalysed by transaldolase: fsa (F9Y86_02865).
3. Sedoheptulose 7-phosphate + D-Glyceraldehyde 3-phosphate <=> D-Ribose 5-phosphate + D-Xylulose 5-phosphate (R01641, EC 2.2.1.1). Catalysed by transketolase: F9Y86_00345, F9Y86_00725.
4. D-Xylulose 5-phosphate <=> D-Ribulose 5-phosphate. D-Ribulose 5-phosphate <=> D-Xylulose 5-phosphate (R01529, EC 5.1.3.1). Catalysed by ribulose-phosphate 3-epimerase: F9Y86_05360.
5. D-Ribulose 5-phosphate <=> D-Ribose 5-phosphate. D-Ribose 5-phosphate <=> D-Ribulose 5-phosphate (R01056, EC 5.3.1.6). Catalysed by ribose 5-phosphate isomerase B: rpiB (F9Y86_07650).

[Citrate cycle, second carbon oxidation, 2-oxoglutarate => oxaloacetate (module M00011, complete in this genome)]
1. 2-Oxoglutarate + Enzyme N6-(lipoyl)lysine => [Dihydrolipoyllysine-residue succinyltransferase] S-succinyldihydrolipoyllysine. 2-Oxoglutarate + Thiamin diphosphate <=> 3-Carboxy-1-hydroxypropyl-ThPP + CO2 (R00621, EC 1.2.4.2). Catalysed by 2-oxoglutarate dehydrogenase E1 component: F9Y86_09145. Then: 3-Carboxy-1-hydroxypropyl-ThPP + Enzyme N6-(lipoyl)lysine <=> [Dihydrolipoyllysine-residue succinyltransferase] S-succinyldihydrolipoyllysine + Thiamin diphosphate (R03316, EC 1.2.4.2). Catalysed by 2-oxoglutarate dehydrogenase E1 component: F9Y86_09145. Alternatively: 2-Oxoglutarate + Enzyme N6-(lipoyl)lysine <=> [Dihydrolipoyllysine-residue succinyltransferase] S-succinyldihydrolipoyllysine + CO2 (R01700, EC 1.2.4.2). Catalysed by 2-oxoglutarate dehydrogenase E1 component: F9Y86_09145.
2. [Dihydrolipoyllysine-residue succinyltransferase] S-succinyldihydrolipoyllysine => Succinyl-CoA + Enzyme N6-(dihydrolipoyl)lysine. Succinyl-CoA + Enzyme N6-(dihydrolipoyl)lysine <=> CoA + [Dihydrolipoyllysine-residue succinyltransferase] S-succinyldihydrolipoyllysine (R02570, EC 2.3.1.61). Catalysed by 2-oxoglutarate dehydrogenase E2 component (dihydrolipoamide succinyltransferase): F9Y86_02080, odhB (F9Y86_09150).
3. Enzyme N6-(dihydrolipoyl)lysine => Enzyme N6-(lipoyl)lysine. Enzyme N6-(dihydrolipoyl)lysine + NAD+ <=> Enzyme N6-(lipoyl)lysine + NADH + H+ (R07618, EC 1.8.1.4). Catalysed by dihydrolipoyl dehydrogenase: lpdA (F9Y86_10940), lpdA (F9Y86_13830).
4. Succinyl-CoA <=> Succinate. ATP + Succinate + CoA <=> ADP + Orthophosphate + Succinyl-CoA (R00405, EC 6.2.1.5). Catalysed by succinyl-CoA synthetase alpha subunit: sucD (F9Y86_00145); succinyl-CoA synthetase beta subunit: sucC (F9Y86_02745).
5. Succinate <=> Fumarate. Quinone + Succinate <=> Hydroquinone + Fumarate (R02164, EC 1.3.5.1). Catalysed by succinate dehydrogenase flavoprotein subunit: sdhA (F9Y86_07410); succinate dehydrogenase iron-sulfur subunit: F9Y86_07415.
6. Fumarate <=> (S)-Malate. (S)-Malate <=> Fumarate + H2O (R01082, EC 4.2.1.2). Catalysed by fumarate hydratase, class II: fumC (F9Y86_14105).
7. (S)-Malate <=> Oxaloacetate. (S)-Malate + NAD+ <=> Oxaloacetate + NADH + H+ (R00342, EC 1.1.1.37). Catalysed by malate dehydrogenase: mdh (F9Y86_11215).

[Glyoxylate cycle (module M00012, complete in this genome)]
1. Acetyl-CoA + Oxaloacetate <=> Citrate. Citrate + CoA <=> Acetyl-CoA + H2O + Oxaloacetate (R00351, EC 2.3.3.1). Catalysed by citrate synthase: F9Y86_12185.
2. Citrate => cis-Aconitate. Citrate <=> cis-Aconitate + H2O (R01325, EC 4.2.1.3). Catalysed by aconitate hydratase 2 / 2-methylisocitrate dehydratase: F9Y86_14680; aconitate hydratase A / 2-methylisocitrate dehydratase: F9Y86_14685.
3. cis-Aconitate => Isocitrate. Isocitrate <=> cis-Aconitate + H2O (R01900, EC 4.2.1.3). Catalysed by aconitate hydratase 2 / 2-methylisocitrate dehydratase: F9Y86_14680; aconitate hydratase A / 2-methylisocitrate dehydratase: F9Y86_14685.
4. Isocitrate => Glyoxylate. Isocitrate <=> Succinate + Glyoxylate (R00479, EC 4.1.3.1). Catalysed by isocitrate/methylisocitrate lyase: F9Y86_13750.
5. Acetyl-CoA + Glyoxylate <=> (S)-Malate. (S)-Malate + CoA <=> Acetyl-CoA + H2O + Glyoxylate (R00472, EC 2.3.3.9). Catalysed by malate synthase: aceB (F9Y86_13745).
6. (S)-Malate <=> Oxaloacetate. Reaction R00342 (mdh), as in step 7 of module M00011.

[Glycine cleavage system (module M00621, complete in this genome)]
1. Glycine + Lipoylprotein <=> [Protein]-S8-aminomethyldihydrolipoyllysine + CO2 (R03425, EC 1.4.4.2). Catalysed by glycine cleavage system P protein (glycine dehydrogenase): gcvP (F9Y86_12420).
2. [Protein]-S8-aminomethyldihydrolipoyllysine + Tetrahydrofolate <=> Dihydrolipoylprotein + 5,10-Methylenetetrahydrofolate + Ammonia (R04125, EC 2.1.2.10). Catalysed by glycine cleavage system T protein (aminomethyltransferase): gcvT (F9Y86_15030).
3. Dihydrolipoylprotein => Lipoylprotein. Dihydrolipoylprotein + NAD+ <=> Lipoylprotein + NADH + H+ (R03815, EC 1.8.1.4). Catalysed by dihydrolipoyl dehydrogenase: lpdA.
4. From the substrate of step 2: Glycine + Tetrahydrofolate => Ammonia + 5,10-Methylenetetrahydrofolate. Glycine + Tetrahydrofolate + NAD+ <=> 5,10-Methylenetetrahydrofolate + Ammonia + CO2 + NADH + H+ (R01221, EC 1.4.1.27). Catalysed by glycine cleavage system P protein (glycine dehydrogenase): gcvP; dihydrolipoyl dehydrogenase: lpdA; glycine cleavage system T protein (aminomethyltransferase): gcvT; glycine cleavage system H protein: gcvH (F9Y86_08540).

[Citrate cycle, first carbon oxidation, oxaloacetate => 2-oxoglutarate (module M00010, complete in this genome)]
1. Oxaloacetate + Acetyl-CoA <=> Citrate. Reaction R00351 (F9Y86_12185), as in step 1 of module M00012.
2. Citrate => Isocitrate. Reaction R01325 (F9Y86_14680, F9Y86_14685), as in step 2 of module M00012. Then: Reaction R01900 (F9Y86_14680, F9Y86_14685), as in step 3 of module M00012. Alternatively: Citrate <=> Isocitrate (R01324, EC 4.2.1.3). Catalysed by aconitate hydratase 2 / 2-methylisocitrate dehydratase: F9Y86_14680; aconitate hydratase A / 2-methylisocitrate dehydratase: F9Y86_14685.
3. Isocitrate => 2-Oxoglutarate. Isocitrate + NADP+ <=> Oxalosuccinate + NADPH + H+ (R01899, EC 1.1.1.42). Catalysed by isocitrate dehydrogenase: F9Y86_02425. Then: Oxalosuccinate <=> 2-Oxoglutarate + CO2 (R00268, EC 1.1.1.42). Catalysed by isocitrate dehydrogenase: F9Y86_02425. Alternatively: Isocitrate + NADP+ <=> 2-Oxoglutarate + CO2 + NADPH + H+ (R00267, EC 1.1.1.42). Catalysed by isocitrate dehydrogenase: F9Y86_02425.

[Phosphate acetyltransferase-acetate kinase pathway, acetyl-CoA => acetate (module M00579, complete in this genome)]
1. Acetyl-CoA <=> Acetyl phosphate. Acetyl-CoA + Orthophosphate <=> CoA + Acetyl phosphate (R00230, EC 2.3.1.8). Catalysed by phosphate acetyltransferase: F9Y86_04770.
2. Acetyl phosphate <=> Acetate. ATP + Acetate <=> ADP + Acetyl phosphate (R00315, EC 2.7.2.1). Catalysed by acetate kinase: F9Y86_04765.

[Reductive pentose phosphate cycle (Calvin cycle) (module M00165, partly present)]
1. CO2 + D-Ribulose 1,5-bisphosphate => 3-Phospho-D-glycerate. Reaction R00024.
2. 3-Phospho-D-glycerate <=> 3-Phospho-D-glyceroyl phosphate. Reaction R01512 (pgk), as in step 3 of module M00002.
3. 3-Phospho-D-glyceroyl phosphate <=> D-Glyceraldehyde 3-phosphate. Reaction R01061 (F9Y86_13375, gap), as in step 2 of module M00002.
4. D-Glyceraldehyde 3-phosphate <=> Glycerone phosphate. Reaction R01015 (F9Y86_11400), as in step 1 of module M00002.
5. D-Glyceraldehyde 3-phosphate + Glycerone phosphate <=> D-Fructose 1,6-bisphosphate. D-Fructose 1,6-bisphosphate <=> Glycerone phosphate + D-Glyceraldehyde 3-phosphate (R01068, EC 4.1.2.13). Catalysed by fructose-bisphosphate aldolase, class II: fbaA (F9Y86_10455).
6. D-Fructose 1,6-bisphosphate => D-Fructose 6-phosphate. D-Fructose 1,6-bisphosphate + H2O <=> D-Fructose 6-phosphate + Orthophosphate (R00762, EC 3.1.3.11). Catalysed by fructose-1,6-bisphosphatase I: F9Y86_06930.
7. D-Fructose 6-phosphate + D-Glyceraldehyde 3-phosphate <=> D-Erythrose 4-phosphate + D-Xylulose 5-phosphate. Reaction R01067 (F9Y86_00345, F9Y86_00725), as in step 1 of module M00007.
8. D-Erythrose 4-phosphate + Glycerone phosphate => Sedoheptulose 1,7-bisphosphate. Sedoheptulose 1,7-bisphosphate <=> Glycerone phosphate + D-Erythrose 4-phosphate (R01829, EC 4.1.2.13). Catalysed by fructose-bisphosphate aldolase, class II: fbaA.
9. From the product of step 7: D-Erythrose 4-phosphate + D-Fructose 6-phosphate <=> Sedoheptulose 7-phosphate + D-Glyceraldehyde 3-phosphate. Reaction R08575 (fsa), as in step 2 of module M00007.
10. From the product of step 8: Sedoheptulose 1,7-bisphosphate => Sedoheptulose 7-phosphate. Reaction R01845.
11. Sedoheptulose 7-phosphate + D-Glyceraldehyde 3-phosphate <=> D-Ribose 5-phosphate + D-Xylulose 5-phosphate. Reaction R01641 (F9Y86_00345, F9Y86_00725), as in step 3 of module M00007.
12. D-Ribose 5-phosphate <=> D-Ribulose 5-phosphate. Reaction R01056 (rpiB), as in step 5 of module M00007.
13. From the product of step 11: D-Xylulose 5-phosphate <=> D-Ribulose 5-phosphate. Reaction R01529 (F9Y86_05360), as in step 4 of module M00007.
14. D-Ribulose 5-phosphate => D-Ribulose 1,5-bisphosphate. Reaction R01523.

[Glycolysis (Embden-Meyerhof pathway), glucose => pyruvate (module M00001, partly present)]
1. alpha-D-Glucose => alpha-D-Glucose 6-phosphate. Reaction R01786 or R02189 or R09085.
2. alpha-D-Glucose 6-phosphate <=> D-Fructose 6-phosphate (R13199, EC 5.3.1.9). Catalysed by glucose-6-phosphate isomerase: F9Y86_08385.
3. D-Fructose 6-phosphate => D-Fructose 1,6-bisphosphate. ATP + D-Fructose 6-phosphate <=> ADP + D-Fructose 1,6-bisphosphate (R00756, EC 2.7.1.11). Catalysed by 6-phosphofructokinase 1: pfkA (F9Y86_13635).
4. D-Fructose 1,6-bisphosphate <=> Glycerone phosphate + D-Glyceraldehyde 3-phosphate. Reaction R01068 (fbaA), as in step 5 of module M00165.
5. Glycerone phosphate <=> D-Glyceraldehyde 3-phosphate. Reaction R01015 (F9Y86_11400), as in step 1 of module M00002.
6. D-Glyceraldehyde 3-phosphate <=> 3-Phospho-D-glyceroyl phosphate. Reaction R01061 (F9Y86_13375, gap), as in step 2 of module M00002.
7. 3-Phospho-D-glyceroyl phosphate <=> 3-Phospho-D-glycerate. Reaction R01512 (pgk), as in step 3 of module M00002.
8. 3-Phospho-D-glycerate <=> 2-Phospho-D-glycerate. Reaction R01518 (F9Y86_09695), as in step 4 of module M00002.
9. 2-Phospho-D-glycerate <=> Phosphoenolpyruvate. Reaction R00658 (F9Y86_12165), as in step 5 of module M00002.
10. Phosphoenolpyruvate => Pyruvate. Reaction R00200 (pyk), as in step 6 of module M00002.

[Propanoyl-CoA metabolism, propanoyl-CoA => succinyl-CoA (module M00741, partly present)]
1. Propanoyl-CoA => (S)-Methylmalonyl-CoA. ATP + Propanoyl-CoA + HCO3- <=> ADP + Orthophosphate + (S)-Methylmalonyl-CoA (R01859, EC 6.4.1.3). Catalysed by propionyl-CoA carboxylase beta subunit: F9Y86_06135.
2. (S)-Methylmalonyl-CoA => (R)-Methylmalonyl-CoA. (R)-Methylmalonyl-CoA <=> (S)-Methylmalonyl-CoA (R02765, EC 5.1.99.1). Catalysed by methylmalonyl-CoA/ethylmalonyl-CoA epimerase: mce (F9Y86_09510).
3. (R)-Methylmalonyl-CoA <=> Succinyl-CoA (R00833, EC 5.4.99.2). Catalysed by methylmalonyl-CoA mutase: F9Y86_04555, scpA (F9Y86_04565).

[Serine biosynthesis, glycerate-3P => serine (module M00020, partly present)]
1. 3-Phospho-D-glycerate => 3-Phosphonooxypyruvate. 3-Phospho-D-glycerate + NAD+ <=> 3-Phosphonooxypyruvate + NADH + H+ (R01513, EC 1.1.1.95). Catalysed by D-3-phosphoglycerate dehydrogenase / 2-oxoglutarate reductase: F9Y86_00625, F9Y86_08875, serA (F9Y86_12430).
2. 3-Phosphonooxypyruvate => O-Phospho-L-serine. O-Phospho-L-serine + 2-Oxoglutarate <=> 3-Phosphonooxypyruvate + L-Glutamate (R04173, EC 2.6.1.52). Catalysed by phosphoserine aminotransferase: serC (F9Y86_00620).
3. O-Phospho-L-serine => L-Serine. Reaction R00582.

[Further reactions]
  Acetyl-CoA => Malonyl-CoA. ATP + Acetyl-CoA + HCO3- <=> ADP + Orthophosphate + Malonyl-CoA (R00742, EC 6.4.1.2). Catalysed by acetyl-CoA carboxylase, biotin carboxylase subunit: accC (F9Y86_09370); acetyl-CoA carboxylase carboxyl transferase subunit alpha: F9Y86_01820; acetyl-CoA carboxylase carboxyl transferase subunit beta: F9Y86_10450; acetyl-CoA carboxylase biotin carboxyl carrier protein: accB (F9Y86_09375).
  Crotonoyl-CoA <=> (S)-3-Hydroxybutanoyl-CoA. (S)-3-Hydroxybutanoyl-CoA <=> Crotonoyl-CoA + H2O (R03026, EC 4.2.1.150). Catalysed by short-chain-enoyl-CoA hydratase: F9Y86_08165.
  (S)-3-Hydroxybutanoyl-CoA <=> Acetoacetyl-CoA. (S)-3-Hydroxybutanoyl-CoA + NAD+ <=> Acetoacetyl-CoA + NADH + H+ (R01975, EC 1.1.1.35). Catalysed by 3-hydroxyacyl-CoA dehydrogenase: F9Y86_04170.
  Acetoacetyl-CoA <=> Acetyl-CoA. 2 Acetyl-CoA <=> CoA + Acetoacetyl-CoA (R00238, EC 2.3.1.9). Catalysed by acetyl-CoA C-acetyltransferase: F9Y86_12345.
  (2S)-Ethylmalonyl-CoA <=> (2R)-Ethylmalonyl-CoA (R09979, EC 5.1.99.1). Catalysed by methylmalonyl-CoA/ethylmalonyl-CoA epimerase: mce.
  Glycine => L-Serine. 5,10-Methylenetetrahydrofolate + Glycine + H2O <=> Tetrahydrofolate + L-Serine (R00945, EC 2.1.2.1). Catalysed by glycine hydroxymethyltransferase: F9Y86_00295.
  Acetate => Acetyl-CoA. ATP + Acetate + CoA <=> AMP + Diphosphate + Acetyl-CoA (R00235, EC 6.2.1.1). Catalysed by acetyl-CoA synthetase: acs (F9Y86_01910).
  Formate + Tetrahydrofolate => 10-Formyltetrahydrofolate. Tetrahydrofolate + Formate + ATP <=> ADP + Orthophosphate + 10-Formyltetrahydrofolate (R00943, EC 6.3.4.3). Catalysed by formate--tetrahydrofolate ligase: F9Y86_04870.
  10-Formyltetrahydrofolate => 5,10-Methenyltetrahydrofolate. 5,10-Methenyltetrahydrofolate + H2O <=> 10-Formyltetrahydrofolate + H+ (R01655, EC 3.5.4.9). Catalysed by methylenetetrahydrofolate dehydrogenase (NADP+) / methenyltetrahydrofolate cyclohydrolase: folD (F9Y86_01055).
  5,10-Methenyltetrahydrofolate => 5,10-Methylenetetrahydrofolate. 5,10-Methylenetetrahydrofolate + NADP+ <=> 5,10-Methenyltetrahydrofolate + NADPH (R01220, EC 1.5.1.5). Catalysed by methylenetetrahydrofolate dehydrogenase (NADP+) / methenyltetrahydrofolate cyclohydrolase: folD.
  5,10-Methylenetetrahydrofolate => 5-Methyltetrahydrofolate. 5-Methyltetrahydrofolate + NAD+ <=> 5,10-Methylenetetrahydrofolate + NADH + H+ (R07168, EC 1.5.1.54). Catalysed by methylenetetrahydrofolate reductase (NADH): metF (F9Y86_01685).
  Oxaloacetate => Phosphoenolpyruvate. ATP + Oxaloacetate <=> ADP + Phosphoenolpyruvate + CO2 (R00341, EC 4.1.1.49). Catalysed by phosphoenolpyruvate carboxykinase (ATP): pckA (F9Y86_10660).
  (S)-Malate <=> Pyruvate + CO2. (S)-Malate + NADP+ <=> Pyruvate + CO2 + NADPH + H+ (R00216, EC 1.1.1.40). Catalysed by malate dehydrogenase (oxaloacetate-decarboxylating)(NADP+): F9Y86_08525.
  L-Serine => O-Acetyl-L-serine. L-Serine + Acetyl-CoA <=> O-Acetyl-L-serine + CoA (R00586, EC 2.3.1.30). Catalysed by serine O-acetyltransferase: F9Y86_01295.
  D-Ribose 5-phosphate <=> 5-Phospho-alpha-D-ribose 1-diphosphate. ATP + D-Ribose 5-phosphate <=> AMP + 5-Phospho-alpha-D-ribose 1-diphosphate (R01049, EC 2.7.6.1). Catalysed by ribose-phosphate pyrophosphokinase: prs (F9Y86_07990), prs (F9Y86_11165).
  (Z)-But-2-ene-1,2,3-tricarboxylate <=> (2S,3R)-3-Hydroxybutane-1,2,3-tricarboxylate. (2S,3R)-3-Hydroxybutane-1,2,3-tricarboxylate <=> (Z)-But-2-ene-1,2,3-tricarboxylate + H2O (R04425, EC 4.2.1.99). Catalysed by aconitate hydratase 2 / 2-methylisocitrate dehydratase: F9Y86_14680; aconitate hydratase A / 2-methylisocitrate dehydratase: F9Y86_14685.
  Pyruvate => Acetyl-CoA. Pyruvate + CoA + NAD+ <=> Acetyl-CoA + CO2 + NADH + H+ (R00209, EC 1.2.1.104). Catalysed by pyruvate dehydrogenase E1 component subunit alpha: pdhA (F9Y86_02930); pyruvate dehydrogenase E1 component subunit beta: F9Y86_06010; dihydrolipoyl dehydrogenase: lpdA; pyruvate dehydrogenase E2 component (dihydrolipoyllysine-residue acetyltransferase): F9Y86_02935.
  (S)-3-Hydroxybutanoyl-CoA <=> Acetoacetyl-CoA. (S)-3-Hydroxybutanoyl-CoA + NADP+ <=> Acetoacetyl-CoA + NADPH + H+ (R01976, EC 1.1.1.157). Catalysed by 3-hydroxybutyryl-CoA dehydrogenase: F9Y86_14170.
  2-Oxoglutarate => Succinyl-CoA. 2-Oxoglutarate + CoA + NAD+ <=> Succinyl-CoA + CO2 + NADH + H+ (R08549, EC 1.2.1.105). Catalysed by 2-oxoglutarate dehydrogenase E1 component: F9Y86_09145; dihydrolipoyl dehydrogenase: lpdA; 2-oxoglutarate dehydrogenase E2 component (dihydrolipoamide succinyltransferase): F9Y86_02080, odhB.
  alpha-D-Glucose 6-phosphate <=> beta-D-Fructose 6-phosphate (R02740, EC 5.3.1.9). Catalysed by glucose-6-phosphate isomerase: F9Y86_08385.
  L-Serine => Ammonia + Pyruvate. L-Serine <=> Pyruvate + Ammonia (R00220, EC 4.3.1.17, 4.3.1.19). Catalysed by L-serine dehydratase: F9Y86_13615; threonine dehydratase: ilvA (F9Y86_14420).

[Modules complete in this genome]
  Citrate cycle, first carbon oxidation, oxaloacetate => 2-oxoglutarate (M00010)
  Citrate cycle, second carbon oxidation, 2-oxoglutarate => oxaloacetate (M00011)
  Glyoxylate cycle (M00012)
  Glycolysis, core module involving three-carbon compounds (M00002)
  PRPP biosynthesis, ribose-5P => PRPP (M00005)
  Pentose phosphate pathway, non-oxidative phase, fructose-6P => ribose-5P (M00007)
  Glycine cleavage system (M00621)
  Phosphate acetyltransferase-acetate kinase pathway, acetyl-CoA => acetate (M00579)
  Pyruvate oxidation, pyruvate => acetyl-CoA (M00307)
